target_model_Cluster06_t1pks (kaist-sbml/gem), a genome-scale metabolic model of an organism or community that the file does not name: subsystems with one or two reactions

Glyoxylate Metabolism
- H+ + 2 Glyoxylate -> CO2 + 2-Hydroxy-3-oxopropanoate in the cytoplasm. glyoxalate carboligase (EC 4.1.1.47), encoded by SAP1_RS09630 or SAP1_RS10960 or SAP1_RS10705 or SAP1_RS14280.
- (R)-Glycerate + ATP -> H+ + 3-Phospho-D-glycerate + ADP in the cytoplasm. glycerate kinase (EC 2.7.1.31), encoded by SAP1_RS10140.

Ubiquinone and other terpenoid-quinone biosynthesis
- Homogentisate + CO2 <-> O2 + 3-(4-Hydroxyphenyl)pyruvate in the cytoplasm. 4-Hydroxyphenylpyruvate:oxygen oxidoreductase (hydroxylating,decarboxylating), encoded by SAP1_RS09405.

Nicotinate and nicotinamide metabolism
- H+ + ADP + NMN <-> ATP + beta-nicotinamide D-riboside in the cytoplasm. ATP:N-ribosylnicotinamide 5'-phosphotransferase, encoded by SAP1_RS28725 or SAP1_RS14610 or SAP1_RS36265 or SAP1_RS20960 or SAP1_RS09850 or SAP1_RS10340 or SAP1_RS25750 or SAP1_RS27395 or SAP1_RS10775 or SAP1_RS26900 or SAP1_RS03805 or SAP1_RS34605 or SAP1_RS10420 or SAP1_RS09230 or SAP1_RS38905 or SAP1_RS20760 or SAP1_RS06260 or SAP1_RS36545 or SAP1_RS24580 or SAP1_RS08740 or SAP1_RS16955 or SAP1_RS06860 or SAP1_RS01550 or SAP1_RS22915 or SAP1_RS00775 or SAP1_RS11455 or SAP1_RS21140 or SAP1_RS22810 or SAP1_RS00735 or SAP1_RS17840 or SAP1_RS29755 or SAP1_RS13095 or SAP1_RS09845 or SAP1_RS16335 or SAP1_RS25930 or SAP1_RS26885 or SAP1_RS23175 or SAP1_RS17900 or SAP1_RS05765 or SAP1_RS17225 or SAP1_RS32265 or SAP1_RS19630 or SAP1_RS29110 or SAP1_RS20455 or SAP1_RS36760 or SAP1_RS10440 or SAP1_RS35360 or SAP1_RS17780.

Zeatin biosynthesis
- Reduced + Prenal + Adenine <-> N6-(delta2-Isopentenyl)-adenine + H2O + A in the cytoplasm. N6-dimethylallyladenine:(acceptor) oxidoreductase, encoded by SAP1_RS12615.
- tRNA + Diphosphate <-> tRNA + Dimethylallyl diphosphate in the cytoplasm. delta2-isopentenyl-diphosphate:tRNA isopentenyltransferase, encoded by SAP1_RS12945.

Sulfur metabolism
- Aldehyde + H2O + Sulfite + FMN + 2 H+ <-> Alkanesulfonate + Reduced FMN + O2 in the cytoplasm. alkanesulfonate, reduced-FMN:oxygen oxidoreductase, encoded by SAP1_RS06535 or SAP1_RS08310.

Atrazine degradation
- H2O + 2-Chloro-4-hydroxy-6-amino-1,3,5-triazine <-> Chloride + H+ + Ammelide in the cytoplasm. 4-(ethylamino)-2-hydroxy-6-(isopropylamino)-1,3,5-triazine ethylaminohydrolase, encoded by SAP1_RS10650.
- 4-ethylamino-6-isopropylamino-1,3,5-triazin-2-ol + H2O + H+ <-> N-Isopropylammelide + Ethylamine in the cytoplasm. 4-(Ethylamino)-2-hydroxy-6-(isopropylamino)-1,3,5-triazine ethylaminohydrolase, encoded by SAP1_RS10650.

beta-Alanine metabolism
- propane-1,3-diamine + H2O + O2 <-> Hydrogen peroxide + 3-ammoniopropanal + Ammonium in the cytoplasm. primary-amine oxidase, encoded by SAP1_RS11320.
- acryloyl-CoA(4-) + H2O <-> 3-hydroxypropanoyl-CoA(4-) in the cytoplasm. 3-Hydroxypropionyl-CoA hydro-lyase, encoded by SAP1_RS07250 or SAP1_RS12150 or SAP1_RS37175 or SAP1_RS06730 or SAP1_RS32015 or SAP1_RS04095.

Inositol phosphate metabolism
- 1-phosphatidyl-myo-inositol + H2O <-> 1D-myo-Inositol 1-phosphate + 1,2-diacyl-sn-glycerol in the cytoplasm. 1-Phosphatidyl-D-myo-inositol inositolphosphohydrolase, encoded by SAP1_RS09095 or SAP1_RS30845.
- H2O + 1D-myo-inositol 4-phosphate(2-) <-> myo-Inositol + Phosphate in the cytoplasm. 1D-myo-inositol 4-phosphate phosphohydrolase, encoded by SAP1_RS02365 or SAP1_RS10245.

Glycosphingolipid biosynthesis - globo series
- beta-D-Galactosyl-(1->4)-beta-D-glucosyl-(1<->1)-ceramide + D-Galactose <-> alpha-D-Galactosyl-(1->4)-beta-D-galactosyl-(1->4)-beta-D-glucosyl-(1<->1)-ceramide + H2O in the cytoplasm. R05961, encoded by SAP1_RS07870 or SAP1_RS08725 or SAP1_RS05935 or SAP1_RS37435.

Arachidonic acid metabolism
- H2O + phosphatidylcholine <-> arachidonate + 1-Acyl-sn-glycero-3-phosphocholine in the cytoplasm. phosphatidylcholine 2-acylhydrolase, encoded by SAP1_RS29895 or SAP1_RS05900 or SAP1_RS17315 or SAP1_RS36460 or SAP1_RS11110 or SAP1_RS35725 or SAP1_RS20135 or SAP1_RS10390 or SAP1_RS37660 or SAP1_RS32870 or SAP1_RS10980 or SAP1_RS08710 or SAP1_RS18205 or SAP1_RS33890 or SAP1_RS26820.

Nitrotoluene degradation
- 2,4-Diamino-6-nitrotoluene <-> 2,4-Diamino-6-hydroxylaminotoluene in the cytoplasm. rxn07824, encoded by SAP1_RS37935.
- 2,4-Diamino-6-nitrotoluene + Acetyl-CoA <-> CoA + 4-Acetamido-2-amino-6-nitrotoluene in the cytoplasm. acetyl-CoA:2,4-diamino-6-nitrotoluene N-acetyltransferase, encoded by SAP1_RS28760.

Arginine and proline metabolism
- H2O + 4-guanidiniumylbutanamide(1+) <-> 4-guanidinobutanoic acid zwitterion + Ammonium in the cytoplasm. 4-Guanidinobutanamide amidohydrolase, encoded by SAP1_RS37820 or SAP1_RS34500.

Biosynthesis of unsaturated fatty acids
- (2E,6Z,9Z,12Z,15Z,18Z,21Z)-Tetracosahepta-2,6,9,12,15,18,21-enoyl-CoA + FADH2 <-> FAD + (6Z,9Z,12Z,15Z,18Z,21Z)-tetracosahexaenoyl-CoA in the cytoplasm. rxn07724, encoded by SAP1_RS19200.
- FADH2 + (2E,6Z,9Z,12Z,15Z,18Z)-Tetracosahexa-2,6,9,12,15,18-enoyl-CoA <-> (6Z,9Z,12Z,15Z,18Z)-Tetracosapentaenoyl-CoA + FAD in the cytoplasm. rxn07740, encoded by SAP1_RS19200.

Steroid degradation
- NADH + Cholest-4-en-3-one + H+ <-> cholesterol + NAD+ in the cytoplasm. cholesterol:NAD+ 3-oxidoreductase;, encoded by SAP1_RS07015 or SAP1_RS18250 or SAP1_RS36405 or SAP1_RS06325 or SAP1_RS17460.
- androstenedione <-> 5-Androstene-3,17-dione in the cytoplasm. 5-androstene-3,17-dione delta5-delta4-isomerase, encoded by SAP1_RS07015 or SAP1_RS18250 or SAP1_RS36405 or SAP1_RS06325 or SAP1_RS17460.

Histidine metabolism
- Ammonium + Urocanate <-> L-Histidine in the cytoplasm. L-histidine ammonia-lyase (urocanate-forming), encoded by SAP1_RS18170.

Drug metabolism - other enzymes
- CoA + N-Acetylisoniazid <-> Acetyl-CoA + Isoniazid in the cytoplasm. acetyl-CoA: isoniazid N-acetyltransferase, encoded by SAP1_RS28760.
- N,N'-Diacetylhydrazine + CoA <-> Acetyl-CoA + Acetylhydrazine in the cytoplasm. acetyl-CoA:acetylhydrazine N-acetyltransferase, encoded by SAP1_RS28760.

Synthesis and degradation of ketone bodies
- H+ + Acetoacetate <-> CO2 + Acetone in the cytoplasm. Acetoacetate carboxy-lyase (acetone-forming), encoded by SAP1_RS07245.

Styrene degradation
- H2O + acrylamide <-> acrylate + Ammonium in the cytoplasm. AMID5, encoded by SAP1_RS37820 or SAP1_RS34500.

Linoleic acid metabolism
- H2O + phosphatidylcholine <-> 1-Acyl-sn-glycero-3-phosphocholine + linoleate in the cytoplasm. phosphatidylcholine 2-acylhydrolase, encoded by SAP1_RS29895 or SAP1_RS05900 or SAP1_RS17315 or SAP1_RS36460 or SAP1_RS11110 or SAP1_RS35725 or SAP1_RS20135 or SAP1_RS10390 or SAP1_RS37660 or SAP1_RS32870 or SAP1_RS10980 or SAP1_RS08710 or SAP1_RS18205 or SAP1_RS33890 or SAP1_RS26820.

Geraniol degradation
- H2O + (2E)-5-Methylhexa-2,4-dienoyl-CoA <-> 3-Hydroxy-5-methylhex-4-enoyl-CoA in the cytoplasm. 3-hydroxy-5-methylhex-4-enoyl-CoA hydro-lyase, encoded by SAP1_RS07250 or SAP1_RS12150 or SAP1_RS37175 or SAP1_RS06730 or SAP1_RS32015 or SAP1_RS04095.

Pyruvate metabolism
- Acetyl phosphate + H2O <-> Phosphate + Acetate + H+ in the cytoplasm. Acetyl phosphate phosphohydrolase, encoded by SAP1_RS37980.

Benzoate degradation
- H2O + 3,4-Dihydroxybenzoate + NADP+ <-> NADPH + H+ + O2 + 4-hydroxybenzoate in the cytoplasm. 4-hydroxybenzoate,NADPH:oxygen oxidoreductase (3-hydroxylating), encoded by SAP1_RS18235.
- 5-Oxo-4,5-dihydrofuran-2-acetate <-> (S)-5-Oxo-2,5-dihydrofuran-2-acetate in the cytoplasm. (S)-5-oxo-2,5-dihydrofuran-2-acetate delta3-delat2-isomerase, encoded by SAP1_RS08120.

Riboflavin metabolism
- 2 H2O + 2 Quinone <-> 2 hydroquinone + O2 in the cytoplasm. Hydroquinone:oxygen oxidoreductase, encoded by SAP1_RS06205.

Streptomycin biosynthesis
- H2O + 1D-myo-inositol 3-phosphate(2-) <-> myo-Inositol + Phosphate in the cytoplasm. 1D-myo-inositol 3-phosphate phosphohydrolase, encoded by SAP1_RS02365 or SAP1_RS10245.
- dTDP-4-oxo-6-deoxy-D-glucose <-> dTDP-4-dehydro-6-deoxy-beta-L-mannose in the cytoplasm. dTDP-4-dehydro-6-deoxy-alpha-D-glucose 3,5-epimerase;, encoded by SAP1_RS05265.

Fatty acid biosynthesis
- Reduced + Octadecanoyl-ACP (n-C18:0ACP) + O2 <-> 2 H2O + A + cis-octadec-11-enoyl-[acyl-carrier protein] (n-C18:1) in the cytoplasm. Acyl-[acyl-carrier-protein],hydrogen-donor:oxygen oxidoreductase, encoded by SAP1_RS08975.
- Hexadecenoyl-[acyl-carrier + 2 H2O + A <-> Reduced + O2 + Hexadecanoyl-[acp] in the cytoplasm. rxn12017, encoded by SAP1_RS08975.

Biosynthesis of 12-, 14- and 16-membered macrolides
- 6 NADPH + Propanoyl-CoA + 12 H+ + 6 (S)-Methylmalonyl-CoA <-> H2O + 7 CoA + 6-Deoxyerythronolide + 6 NADP+ + 6 CO2 in the cytoplasm. propanoyl-CoA:(2S)-methylmalonyl-CoA malonyltransferase (cyclizing);, encoded by SAP1_RS02615 or SAP1_RS15090 or SAP1_RS15095 or SAP1_RS08255 or SAP1_RS12410 or SAP1_RS15075 or SAP1_RS02600 or SAP1_RS15105 or SAP1_RS15100 or SAP1_RS05215 or SAP1_RS05210 or SAP1_RS15110 or SAP1_RS02610 or SAP1_RS02595 or SAP1_RS05230 or SAP1_RS05235.

Ascorbate and aldarate metabolism
- L-ascorbate 6-phosphate + Protein <-> Monodehydroascorbate + Protein in the cytoplasm. rxn07486, encoded by SAP1_RS20335.

Glycosphingolipid biosynthesis - ganglio series
- D-Galactosyl-N-acetyl-D-galactosaminyl-(N-acetylneuraminyl)-D-galactosyl-D-glucosylceramide + H2O <-> N-Acetyl-D-galactosaminyl-(N-acetylneuraminyl)-D-galactosyl-D-glucosylceramide + D-Galactose in the cytoplasm. D-Galactosyl-N-acetyl-D-galactosaminyl-(N-acetylneuraminyl)-D-, encoded by SAP1_RS05390.

Fatty acid elongation
- trans-2,3-Dehydroacyl-CoA + H2O <-> (S)-3-hydroxyacyl-CoA(4-) in the cytoplasm. (3S)-3-hydroxyacyl-CoA hydro-lyase, encoded by SAP1_RS07250 or SAP1_RS12150 or SAP1_RS37175 or SAP1_RS06730 or SAP1_RS32015 or SAP1_RS04095.

Penicillin and cephalosporin biosynthesis
- Penicillin + H2O <-> Penicilloic in the cytoplasm. Penicillin hydrolase, encoded by SAP1_RS37190 or SAP1_RS34680 or SAP1_RS34085 or SAP1_RS23070 or SAP1_RS05715.

Glyoxylate and dicarboxylate metabolism
- CO2 + H+ + Ferrocytochrome <-> Ferricytochrome + Formate in the cytoplasm. Formate:ferricytochrome-b1 oxidoreductase, encoded by SAP1_RS10265.

Methane metabolism
- GTP + H+ + (2S)-2-phospholactate <-> L-lactyl-2-diphospho-5'-guanosine + Diphosphate in the cytoplasm. GTP:2-phospho-L-lactate guanylyltransferase, encoded by SAP1_RS23700 or SAP1_RS14000.

Caffeine metabolism
- 1,7-Dimethylxanthine <-> 5-Acetylamino-6-formylamino-3-methyluracil in the cytoplasm. rxn07730, encoded by SAP1_RS28760.

Limonene and pinene degradation
- cis-2-Methyl-5-isopropylhexa-2,5-dienoyl-CoA + H2O <-> 3-Hydroxy-2,6-dimethyl-5-methylene-heptanoyl-CoA in the cytoplasm. 3-hydroxy-2,6-dimethyl-5-methylene-heptanoyl-CoA hydro-lyase, encoded by SAP1_RS07250 or SAP1_RS12150 or SAP1_RS37175 or SAP1_RS06730 or SAP1_RS32015 or SAP1_RS04095.
- H2O + trans-2-Methyl-5-isopropylhexa-2,5-dienoyl-CoA <-> 3-Hydroxy-2,6-dimethyl-5-methylene-heptanoyl-CoA in the cytoplasm. trans-2-Methyl-5-isopropylhexa-2,5-dienoyl-CoA hydro-lyase, encoded by SAP1_RS07250 or SAP1_RS12150 or SAP1_RS37175 or SAP1_RS06730 or SAP1_RS32015 or SAP1_RS04095.

One carbon pool by folate
- 5,10-Methenyltetrahydrofolate + H2O <-> 5-Formyltetrahydrofolate + H+ in the cytoplasm. S-Aminomethyldihydrolipoylprotein:(6S)-tetrahydrofolate aminomethyltransferase (ammonia-forming), encoded by SAP1_RS20840 or SAP1_RS35800.

Other types of O-glycan biosynthesis
- Dolichyl phosphate D-mannose + omega-Agatoxin <-> Dolichyl + (Man)1(Ser/Thr)1 in the cytoplasm. R07620, encoded by SAP1_RS18620.

Isoquinoline alkaloid biosynthesis
- H2O + dopamine + NAD+ <-> H+ + NADH + O2 + tyramine in the cytoplasm. Monophenol,L-dopa:oxygen oxidoreductase, encoded by SAP1_RS06205.

Drug metabolism - cytochrome P450
- Reduced glutathione + Aldophosphamide <-> 4-Glutathionyl + H2O in the cytoplasm. 4-glutathionyl cyclophosphamide hydrolase, encoded by SAP1_RS38420 or SAP1_RS18920 or SAP1_RS35070 or SAP1_RS32965 or SAP1_RS27995 or SAP1_RS05850 or SAP1_RS31900 or SAP1_RS31705.